Serinicoccus-marinus (paromita98/RECONSTRUCTION-OF-GENOME-SCALE-METABOLIC-MODEL): L-tyrosine biosynthesis I
Organism: Serinicoccus marinus
4 reactions and 2 genes.

1. L-Tryptophan:2-oxoglutarate aminotransferase, EC 2.6.1.1, 2.6.1.57, 2.6.1.27
   2-Oxoglutarate + L-Tryptophan <-> L-Glutamate + Indolepyruvate  (cytosol)
   Genes: NZ_CP043808_1_2527599_2528771

2. 5-Hydroxy-L-tryptophan:2-oxoglutarate aminotransferase, EC 2.6.1.1, 2.6.1.57, 2.6.1.27
   2-Oxoglutarate + 5-Hydroxy-L-tryptophan <-> L-Glutamate + 5-Hydroxyindolepyruvate  (cytosol)
   Genes: NZ_CP043808_1_2527599_2528771

3. Chorismate pyruvatemutase, EC 5.4.99.5
   Chorismate -> Prephenate  (cytosol)
   Genes: NZ_CP043808_1_746980_748008

4. Prephenate:NAD+ oxidoreductase(decarboxylating), EC 1.3.1.12
   NAD + Prephenate -> CO2 + NADH + p-hydroxyphenylpyruvate  (cytosol)
   Genes: NZ_CP043808_1_746980_748008

Genes: NZ_CP043808_1_2527599_2528771, NZ_CP043808_1_746980_748008